Path2Models BMID000000140382: Peptidoglycan biosynthesis
Organism: Leptospira biflexa serovar Patoc (strain Patoc 1 / ATCC 23582 / Paris)
14 reactions and 11 genes.
The model assigns no subsystems; reactions are grouped by the KEGG pathway of their KEGG reaction, so a group may be only a fragment of its pathway. Arrows are two-way because the pipeline did not curate directions.

1. UDP-N-acetylmuramoyl-L-alanyl-D-glutamyl-meso-2,6-diaminoheptanedioate:D-alanyl-D-alanine ligase(ADP-forming), EC 6.3.2.10, 6.3.2.15
   H(+) + UDP-N-acetylmuramoyl-L-alanyl-D-glutamyl-6-carboxy-L-lysyl-D-alanyl-D-alanine + ADP + phosphate <=> UDP-N-acetylmuramoyl-L-alanyl-D-gamma-glutamyl-meso-2,6-diaminoheptanedioate(4-) + ATP + D-alanyl-D-alanine  (intracellular)
   Genes: LEPBI_I1753
   KEGG R04617

2. D-alanine:D-alanine ligase (ADP-forming), EC 6.3.2.4
   H(+) + D-alanyl-D-alanine + ADP + phosphate <=> 2 D-alanine zwitterion + ATP  (intracellular)
   Genes: LEPBI_I1796 or LEPBI_I1863
   KEGG R01150

3. UDP-N-acetylmuramoyl-L-alanyl-D-glutamyl-L-lysine:alanyl-D-alanine ligase (ADP-forming), EC 6.3.2.10
   H(+) + ADP + UDP-N-acetyl-alpha-D-muramoyl-L-alanyl-gamma-D-glutamyl-L-lysyl-D-alanyl-D-alanine + phosphate <=> ATP + D-alanyl-D-alanine + UDP-N-acetylmuramoyl-L-alanyl-D-gamma-glutamyl-L-lysine(3-)  (intracellular)
   Genes: LEPBI_I1753
   KEGG R04573

4. UDP-N-acetylmuramoyl-L-alanyl-D-glutamate:(L)-meso-2,6-diaminoheptanedioate gamma-ligase (ADP-forming), EC 6.3.2.13
   H(+) + UDP-N-acetylmuramoyl-L-alanyl-D-gamma-glutamyl-meso-2,6-diaminoheptanedioate(4-) + ADP + phosphate <=> ATP + meso-2,6-diaminopimelic acid dizwitterion + UDP-N-acetylmuramoyl-L-alanyl-D-glutamate(4-)  (intracellular)
   Genes: LEPBI_I1760
   KEGG R02788

5. UDP-N-acetylmuramoyl-L-alanine:D-glutamate ligase(ADP-forming), EC 6.3.2.9
   H(+) + ADP + phosphate + UDP-N-acetylmuramoyl-L-alanyl-D-glutamate(4-) <=> UDP-N-acetylmuramoyl-L-alaninate(3-) + ATP + D-glutamate  (intracellular)
   Genes: LEPBI_I1196
   KEGG R02783

6. UDP-N-acetylmuramate:L-alanine ligase (ADP-forming), EC 6.3.2.8
   H(+) + UDP-N-acetylmuramoyl-L-alaninate(3-) + ADP + phosphate <=> ATP + L-alanine zwitterion + UDP-N-acetyl-alpha-D-muramate  (intracellular)
   Genes: LEPBI_I1756
   KEGG R03193

7. UDP-N-acetylmuramate:NADP+ oxidoreductase, EC 1.1.1.158
   H(+) + NADH(2-) + UDP-N-acetyl-3-O-(1-carboxylatovinyl)-alpha-D-glucosamine <=> UDP-N-acetyl-alpha-D-muramate + NAD(+)  (intracellular)
   Genes: LEPBI_I3367
   KEGG R03191

8. UDP-N-acetylmuramate:NADP+ oxidoreductase, EC 1.1.1.158
   H(+) + UDP-N-acetyl-3-O-(1-carboxylatovinyl)-alpha-D-glucosamine + NADPH <=> NADP(+) + UDP-N-acetyl-alpha-D-muramate  (intracellular)
   Genes: LEPBI_I3367
   KEGG R03192

9. undecaprenyl-diphosphate phosphohydrolase, EC 3.6.1.27
   H2O + Undecaprenyl diphosphate <=> H(+) + ditrans,octacis-undecaprenyl phosphate + phosphate  (intracellular)
   Genes: LEPBI_I1821
   KEGG R05627

10. UDPMurAc(oyl-L-Ala-D-gamma-Glu-L-Lys-D-Ala-D-Ala):undecaprenyl-phosphate phospho-N-acetylmuramoyl-pentapeptide-transferase, EC 2.7.8.13
   undecaprenyldiphosphonato-N-acetylmuramoyl-L-alanyl-D-gamma-glutamyl-L-lysyl-D-alanyl-D-alanine + UMP(2-) <=> UDP-N-acetyl-alpha-D-muramoyl-L-alanyl-gamma-D-glutamyl-L-lysyl-D-alanyl-D-alanine + ditrans,octacis-undecaprenyl phosphate  (intracellular)
   Genes: LEPBI_I1759
   KEGG R05629

11. UDP-N-acetylmuramoyl-L-alanyl-gamma-D-glutamyl-meso-2,6-diaminopimeloyl-D-alanyl-D-alanine:undecaprenyl-phosphate phospho-N-acetylmuramoyl-pentapeptide-transferase, EC 2.7.8.13
   UDP-N-acetylmuramoyl-L-alanyl-D-glutamyl-6-carboxy-L-lysyl-D-alanyl-D-alanine + ditrans,octacis-undecaprenyl phosphate <=> N-acetylmuramoyl-L-alanyl-D-glutamyl-meso-2,6-diaminopimelyl-D-alanyl-D-alanine-diphosphoundecaprenol + UMP(2-)  (intracellular)
   Genes: LEPBI_I1759
   KEGG R05630

12. UDP-N-acetyl-D-glucosamine:undecaprenyl-diphospho-N-acetylmuramoyl-L-alanyl-gamma-D-glutamyl-meso-2,6-diaminopimeloyl-D-alanyl-D-alanine 4-beta-N-acetylglucosaminlytransferase, EC 2.4.1.227
   H(+) + N-acetylmuramoyl-L-alanyl-D-glutamyl-meso-2,6-diaminopimelyl-D-alanyl-D-alanine-diphosphoundecaprenyl-N-acetylglucosamine + UDP <=> N-acetylmuramoyl-L-alanyl-D-glutamyl-meso-2,6-diaminopimelyl-D-alanyl-D-alanine-diphosphoundecaprenol + UDP-N-acetyl-alpha-D-glucosamine(2-)  (intracellular)
   Genes: LEPBI_I1757
   KEGG R05032, R06174

13. Phosphoenolpyruvate:UDP-N-acetyl-D-glucosamine 1-carboxyvinyl-transferase, EC 2.5.1.7
   UDP-N-acetyl-alpha-D-glucosamine(2-) + phosphoenolpyruvate <=> UDP-N-acetyl-3-O-(1-carboxylatovinyl)-alpha-D-glucosamine + phosphate  (intracellular)
   Genes: LEPBI_I0959
   KEGG R00660

14. UDP-N-acetyl-D-glucosamine:N-acetyl-alpha-D-muramyl(oyl-L-Ala-gamma-D-Glu-L-Lys-D-Ala-D-Ala)-diphosphoundecaprenol 4-beta-N-acetylglucosaminlytransferase, EC 2.4.1.227
   H(+) + undecaprenyldiphosphonato-N-acetyl-(N-acetylglucosaminyl)muramoyl-L-alanyl-gamma-D-glutamyl-L-lysyl-D-alanyl-D-alanine + UDP <=> undecaprenyldiphosphonato-N-acetylmuramoyl-L-alanyl-D-gamma-glutamyl-L-lysyl-D-alanyl-D-alanine + UDP-N-acetyl-alpha-D-glucosamine(2-)  (intracellular)
   Genes: LEPBI_I1757
   KEGG R05662, R06173